One subsystem of Path2Models BMID000000141406, a genome-scale metabolic model of Wolbachia pipientis wMel: 3 reactions.
The model assigns no subsystems; reactions are grouped by the KEGG pathway of their KEGG reaction, so a group may be only a fragment of its pathway. Arrows are two-way because the pipeline did not curate directions.

- H(+) + NADH(2-) + 2,3-dihydroxybenzoate <=> 2,3-dihydroxy-2,3-dihydrobenzoate + NAD(+) in the intracellular. 2,3-dihydro-2,3-dihydroxybenzoate:NAD+ oxidoreductase (EC 1.3.1.28), no gene assigned.
- H2O + isochorismate(2-) <=> 2,3-dihydroxy-2,3-dihydrobenzoate + pyruvate in the intracellular. Isochorismate pyruvate-hydrolase (EC 3.3.2.1), no gene assigned.
- chorismate(2-) <=> isochorismate(2-) in the intracellular. chorismate hydroxymutase (EC 5.4.4.2, 5.4.99.6), no gene assigned.

Subsystem: Biosynthesis of siderophore group nonribosomal peptides